# Metabolic pathways - Bacillus thuringiensis BMB171 (part 8 of 8)
KEGG pathway btb01100
Organism: Bacillus thuringiensis BMB171 (Prokaryotes > Bacteria > Bacilli > Bacillus)
Projected from a reference pathway through KEGG orthologs, so not all of it need apply to this organism.

Further reactions
* R-S-Cysteinylglycine <=> S-Substituted L-cysteine. R-S-Cysteinylglycine + H2O <=> S-Substituted L-cysteine + Glycine (R04951, EC 3.4.11.1, 3.4.13.-). Catalysed by leucyl aminopeptidase: pepA; dipeptidase D: pepD.
* Glutathione disulfide <=> Glutathione. Hydrogen peroxide + 2 Glutathione <=> Glutathione disulfide + 2 H2O (R00274, EC 1.11.1.9). Catalysed by glutathione peroxidase: bsaA (BMB171_C1899).
* L-Fuculose 1-phosphate <=> Glycerone phosphate. L-Fuculose 1-phosphate <=> Glycerone phosphate + (S)-Lactaldehyde (R02262, EC 4.1.2.17). Catalysed by L-fuculose-phosphate aldolase: BMB171_C0324.
* L-Fucose <=> L-Fucono-1,5-lactone. L-Fucose + NAD+ <=> L-Fucono-1,5-lactone + NADH + H+ (R08926, EC 1.1.1.122). Catalysed by D-threo-aldose 1-dehydrogenase: BMB171_C3095.
* Nitroalkane <=> Nitrite. Ethylnitronate + Oxygen + Reduced FMN <=> Acetaldehyde + Nitrite + FMN + H2O (R00025, EC 1.13.12.16). Catalysed by nitronate monooxygenase: BMB171_C1210.
* Peptide <=> L-Proline. Peptide + H2O <=> L-Proline + Peptide (R00135, EC 3.4.11.5). Catalysed by proline iminopeptidase: BMB171_C1952, BMB171_C4306.
* L-Asparagine <=> L-Aspartate. ATP + L-Aspartate + Ammonia <=> AMP + Diphosphate + L-Asparagine (R00483, EC 6.3.1.1). Catalysed by aspartate--ammonia ligase: asnA (BMB171_C1613).
* L-Asparagine <=> L-Aspartate. L-Asparagine + H2O <=> L-Aspartate + Ammonia (R00485, EC 3.5.1.1). Catalysed by L-asparaginase: ansA1 (BMB171_C1329), ansA2 (BMB171_C2806).
* L-Asparagine <=> L-Aspartate. ATP + L-Aspartate + L-Glutamine + H2O <=> AMP + Diphosphate + L-Asparagine + L-Glutamate (R00578, EC 6.3.5.4). Catalysed by asparagine synthase (glutamine-hydrolysing): asnO1 (BMB171_C1014), asnO2 (BMB171_C1564), asnO3 (BMB171_C1983).
* ITP <=> IDP. ITP + H2O <=> IDP + Orthophosphate (R00719, EC 3.6.1.73). Catalysed by inosine/xanthosine triphosphatase: BMB171_C4334.
* ITP <=> IMP. ITP + H2O <=> IMP + Diphosphate (R00720, EC 3.6.1.66). Catalysed by XTP/dITP diphosphohydrolase: BMB171_C4139.
* ITP <=> IDP. ATP + IDP <=> ADP + ITP (R00722, EC 2.7.4.6). Catalysed by nucleoside-diphosphate kinase: ndk.
* Ethanol <=> Acetaldehyde. Ethanol + NAD+ <=> Acetaldehyde + NADH + H+ (R00754, EC 1.1.1.1). Catalysed by alcohol dehydrogenase: BMB171_C2290, BMB171_C3171; S-(hydroxymethyl)glutathione dehydrogenase / alcohol dehydrogenase: BMB171_C2803, BMB171_P0008; acetaldehyde dehydrogenase / alcohol dehydrogenase: BMB171_C4032; alcohol dehydrogenase, propanol-preferring: BMB171_C1997.
* D-Ribose <=> D-Ribose 5-phosphate. ATP + D-Ribose <=> ADP + D-Ribose 5-phosphate (R01051, EC 2.7.1.15). Catalysed by ribokinase: rbsK (BMB171_C0579).
* ADP-ribose <=> D-Ribose 5-phosphate. ADP-ribose + H2O <=> AMP + D-Ribose 5-phosphate (R01054, EC 3.6.1.13, 3.6.1.-). Catalysed by ADP-ribose diphosphatase: BMB171_C3761.
* Butanal <=> Butanoyl-CoA. Butanal + CoA + NAD+ <=> Butanoyl-CoA + NADH + H+ (R01172, EC 1.2.1.10). Catalysed by acetaldehyde dehydrogenase / alcohol dehydrogenase: BMB171_C4032.
* Butanoylphosphate <=> Butanoyl-CoA. Butanoyl-CoA + Orthophosphate <=> CoA + Butanoylphosphate (R01174, EC 2.3.1.19). Catalysed by phosphate butyryltransferase: yqiS (BMB171_C3826).
* O-Acetyl-L-homoserine <=> L-Homocysteine. O-Acetyl-L-homoserine + Hydrogen sulfide <=> L-Homocysteine + Acetate (R01287, EC 2.5.1.49). Catalysed by O-acetylhomoserine (thiol)-lyase: BMB171_C5000.
* 2-Oxosuccinamate <=> Oxaloacetate. 2-Oxosuccinamate + H2O <=> Oxaloacetate + Ammonia (R00348, EC 3.5.1.3). Catalysed by omega-amidase: BMB171_C3698.
* Acyl-[acyl-carrier protein] <=> trans-2,3-Dehydroacyl-[acyl-carrier protein]. Acyl-[acyl-carrier protein] + NADP+ <=> trans-2,3-Dehydroacyl-[acyl-carrier protein] + NADPH + H+ (R01404, EC 1.3.1.10). Catalysed by enoyl-[acyl-carrier protein] reductase I: fabI.
* Cob(I)alamin <=> Cobamide coenzyme. ATP + Cob(I)alamin <=> Triphosphate + Cobamide coenzyme (R01492, EC 2.5.1.17). Catalysed by cob(I)alamin adenosyltransferase: BMB171_C1312.
* Deoxycytidine <=> dCMP. dCMP + H2O <=> Deoxycytidine + Orthophosphate (R01664, EC 3.1.3.5). Catalysed by 5'-nucleotidase: BMB171_C3767; 5'-nucleotidase / UDP-sugar diphosphatase: BMB171_C2836.
* Deoxycytidine <=> dCMP. ATP + Deoxycytidine <=> ADP + dCMP (R01666, EC 2.7.1.74). Catalysed by deoxyadenosine/deoxycytidine kinase: BMB171_C0014.
* Butanoylphosphate <=> Butanoic acid. ATP + Butanoic acid <=> ADP + Butanoylphosphate (R01688, EC 2.7.2.7). Catalysed by butyrate kinase: buk (BMB171_C3824).
* Butanoic acid <=> Butanoyl-CoA. Butanoyl-CoA + Acetate <=> Butanoic acid + Acetyl-CoA (R01179, EC 2.8.3.8). Catalysed by acetate CoA/acetoacetate CoA-transferase alpha subunit: atoD; acetate CoA/acetoacetate CoA-transferase beta subunit: BMB171_C2025.
* (R)-S-Lactoylglutathione <=> (R)-Lactate. (R)-S-Lactoylglutathione + H2O <=> Glutathione + (R)-Lactate (R01736, EC 3.1.2.6). Catalysed by hydroxyacylglutathione hydrolase: BMB171_C3184, BMB171_C3929.
* 2-Keto-D-gluconic acid <=> D-Gluconic acid. D-Gluconic acid + NADP+ <=> 2-Keto-D-gluconic acid + NADPH + H+ (R01739, EC 1.1.1.215). Catalysed by glyoxylate/hydroxypyruvate/2-ketogluconate reductase: BMB171_C4518.
* O-Acetyl-L-homoserine <=> L-Homoserine. Acetyl-CoA + L-Homoserine <=> CoA + O-Acetyl-L-homoserine (R01776, EC 2.3.1.31). Catalysed by homoserine O-acetyltransferase/O-succinyltransferase: BMB171_C4371; homoserine O-succinyltransferase/O-acetyltransferase: metA.
* O-Acetyl-L-homoserine <=> L-Homocysteine. O-Acetyl-L-homoserine + Thiosulfate + Thioredoxin + H+ <=> L-Homocysteine + Sulfite + Thioredoxin disulfide + Acetate (R02026). Catalysed by cystathionine gamma-synthase: metI; O-acetylhomoserine (thiol)-lyase: BMB171_C5000.
* Imidazole-4-acetaldehyde <=> Imidazole-4-acetate. Imidazole-4-acetaldehyde + NAD+ + H2O <=> Imidazole-4-acetate + NADH + H+ (R04065, EC 1.2.1.3). Catalysed by aldehyde dehydrogenase (NAD+): BMB171_C1129, BMB171_C2534, dhaS, BMB171_P0163.
* (S)-Lactaldehyde <=> Methylglyoxal. (S)-Lactaldehyde + NADP+ <=> Methylglyoxal + NADPH + H+ (R02260, EC 1.1.1.283). Catalysed by methylglyoxal/glyoxal reductase: BMB171_C0180, BMB171_C3764, BMB171_C4672.
* Nicotinamide-beta-riboside <=> Nicotinamide. Nicotinamide-beta-riboside + Orthophosphate <=> Nicotinamide + alpha-D-Ribose 1-phosphate (R02294, EC 2.4.2.1). Catalysed by purine-nucleoside phosphorylase: BMB171_C3751; purine-nucleoside phosphorylase: deoD.
* Nicotinamide-beta-riboside <=> Nicotinamide D-ribonucleotide. Nicotinamide D-ribonucleotide + H2O <=> Nicotinamide-beta-riboside + Orthophosphate (R02323, EC 3.1.3.5). Catalysed by 5'-nucleotidase: BMB171_C3767; 5'-nucleotidase / UDP-sugar diphosphatase: BMB171_C2836.
* Nicotinamide D-ribonucleotide <=> NAD+. ATP + Nicotinamide D-ribonucleotide <=> Diphosphate + NAD+ (R00137, EC 2.7.7.18). Catalysed by nicotinate-nucleotide adenylyltransferase: nadD.
* Deoxycytidine <=> Deoxyuridine. Deoxycytidine + H2O <=> Deoxyuridine + Ammonia (R02485, EC 3.5.4.5). Catalysed by cytidine deaminase: cdd1, cdd2.
* Deoxyuridine <=> dUMP. ATP + Deoxyuridine <=> ADP + dUMP (R02099, EC 2.7.1.21). Catalysed by thymidine kinase: tdk.
* Deoxyuridine <=> dUMP. dUMP + H2O <=> Deoxyuridine + Orthophosphate (R02102, EC 3.1.3.5). Catalysed by 5'-nucleotidase: BMB171_C3767; 5'-nucleotidase / UDP-sugar diphosphatase: BMB171_C2836.
* Deoxyuridine <=> Uracil. Deoxyuridine + Orthophosphate <=> Uracil + 2-Deoxy-D-ribose 1-phosphate (R02484, EC 2.4.2.2, 2.4.2.1). Catalysed by pyrimidine-nucleoside phosphorylase: pyn1, pyn2; purine-nucleoside phosphorylase: BMB171_C3751; purine-nucleoside phosphorylase: deoD.
* (R)-S-Lactoylglutathione <=> Methylglyoxal. (R)-S-Lactoylglutathione <=> Glutathione + Methylglyoxal (R02530, EC 4.4.1.5). Catalysed by lactoylglutathione lyase: BMB171_C1892, BMB171_C2657, BMB171_C2692, BMB171_C2879, BMB171_C4810.
* beta-D-Fructose 6-phosphate <=> alpha-D-Glucose 6-phosphate. alpha-D-Glucose 6-phosphate <=> beta-D-Fructose 6-phosphate (R02740, EC 5.3.1.9). Catalysed by glucose-6-phosphate isomerase: pgi.
* 2-Deoxy-D-ribose 1-phosphate <=> 2-Deoxy-D-ribose 5-phosphate (R02749, EC 5.4.2.7). Catalysed by phosphopentomutase: deoB.
* 2-Deoxy-D-ribose 5-phosphate <=> D-Glyceraldehyde 3-phosphate. 2-Deoxy-D-ribose 5-phosphate <=> D-Glyceraldehyde 3-phosphate + Acetaldehyde (R01066, EC 4.1.2.4). Catalysed by deoxyribose-phosphate aldolase: deoC (BMB171_C1680).
* 2-Deoxy-D-ribose 5-phosphate <=> Deoxyribose. 2-Deoxy-D-ribose 5-phosphate + ADP <=> Deoxyribose + ATP (R02750, EC 2.7.1.15). Catalysed by ribokinase: rbsK.
* 3-Oxoacyl-[acyl-carrier protein] <=> (3R)-3-Hydroxyacyl-[acyl-carrier protein]. (3R)-3-Hydroxyacyl-[acyl-carrier protein] + NADP+ <=> 3-Oxoacyl-[acyl-carrier protein] + NADPH + H+ (R02767, EC 1.1.1.100). Catalysed by 3-oxoacyl-[acyl-carrier protein] reductase: BMB171_C0158, BMB171_C1641, BMB171_C2872, BMB171_C3013, fabG.
* (3R)-3-Hydroxyacyl-[acyl-carrier protein] <=> trans-2,3-Dehydroacyl-[acyl-carrier protein]. (3R)-3-Hydroxyacyl-[acyl-carrier protein] <=> trans-2,3-Dehydroacyl-[acyl-carrier protein] + H2O (R10208, EC 4.2.1.59). Catalysed by 3-hydroxyacyl-[acyl-carrier-protein] dehydratase: BMB171_C2603, fabZ.
* UDP-N-acetylmuramoyl-L-alanine <=> UDP-N-acetylmuramoyl-L-alanyl-D-glutamate. ATP + UDP-N-acetylmuramoyl-L-alanine + D-Glutamate <=> ADP + Orthophosphate + UDP-N-acetylmuramoyl-L-alanyl-D-glutamate (R02783, EC 6.3.2.9). Catalysed by UDP-N-acetylmuramoylalanine--D-glutamate ligase: murD (BMB171_C3576).
* UDP-N-acetylmuramoyl-L-alanyl-gamma-D-glutamyl-L-lysine <=> UDPMurNAc(oyl-L-Ala-D-gamma-Glu-L-Lys-D-Ala-D-Ala). ATP + UDP-N-acetylmuramoyl-L-alanyl-gamma-D-glutamyl-L-lysine + D-Alanyl-D-alanine <=> ADP + Orthophosphate + UDPMurNAc(oyl-L-Ala-D-gamma-Glu-L-Lys-D-Ala-D-Ala) (R04573, EC 6.3.2.10). Catalysed by UDP-N-acetylmuramoyl-tripeptide--D-alanyl-D-alanine ligase: murF.
* UDPMurNAc(oyl-L-Ala-D-gamma-Glu-L-Lys-D-Ala-D-Ala) <=> MurAc(oyl-L-Ala-D-gamma-Glu-L-Lys-D-Ala-D-Ala)-diphospho-undecaprenol. UDPMurNAc(oyl-L-Ala-D-gamma-Glu-L-Lys-D-Ala-D-Ala) + di-trans,poly-cis-Undecaprenyl phosphate <=> UMP + MurAc(oyl-L-Ala-D-gamma-Glu-L-Lys-D-Ala-D-Ala)-diphospho-undecaprenol (R05629, EC 2.7.8.13). Catalysed by phospho-N-acetylmuramoyl-pentapeptide-transferase: mraY.
* MurAc(oyl-L-Ala-D-gamma-Glu-L-Lys-D-Ala-D-Ala)-diphospho-undecaprenol <=> Undecaprenyl-diphospho-N-acetylmuramoyl-(N-acetylglucosamine)-L-alanyl-gamma-D-glutamyl-L-lysyl-D-alanyl-D-alanine. MurAc(oyl-L-Ala-D-gamma-Glu-L-Lys-D-Ala-D-Ala)-diphospho-undecaprenol + UDP-N-acetyl-alpha-D-glucosamine <=> Undecaprenyl-diphospho-N-acetylmuramoyl-(N-acetylglucosamine)-L-alanyl-gamma-D-glutamyl-L-lysyl-D-alanyl-D-alanine + UDP (R05662, EC 2.4.1.227). Catalysed by UDP-N-acetylglucosamine--N-acetylmuramyl-(pentapeptide) pyrophosphoryl-undecaprenol N-acetylglucosamine transferase: murG, murG2.
* XTP <=> Xanthosine 5'-phosphate. XTP + H2O <=> Xanthosine 5'-phosphate + Diphosphate (R02720, EC 3.6.1.66). Catalysed by XTP/dITP diphosphohydrolase: BMB171_C4139.
* Pantetheine <=> Pantetheine 4'-phosphate. ATP + Pantetheine <=> ADP + Pantetheine 4'-phosphate (R02971, EC 2.7.1.33). Catalysed by type III pantothenate kinase: coaX; type II pantothenate kinase: coaA.
* 3-Mercaptolactate <=> Mercaptopyruvate. 3-Mercaptolactate + NAD+ <=> Mercaptopyruvate + NADH + H+ (R03104, EC 1.1.1.27). Catalysed by L-lactate dehydrogenase: ldh.
* UDP-N-acetylmuramoyl-L-alanine <=> UDP-N-acetylmuramate. ATP + UDP-N-acetylmuramate + L-Alanine <=> ADP + Orthophosphate + UDP-N-acetylmuramoyl-L-alanine (R03193, EC 6.3.2.8). Catalysed by UDP-N-acetylmuramate--alanine ligase: murC (BMB171_C4326).
* O-Acetyl-L-homoserine <=> L-Cystathionine. O-Acetyl-L-homoserine + L-Cysteine <=> L-Cystathionine + Acetate (R03217, EC 2.5.1.48). Catalysed by cystathionine gamma-synthase: metI.
* 4-Trimethylammoniobutanal <=> 4-Trimethylammoniobutanoate. 4-Trimethylammoniobutanal + NAD+ + H2O <=> 4-Trimethylammoniobutanoate + NADH + H+ (R03283, EC 1.2.1.3). Catalysed by aldehyde dehydrogenase (NAD+): BMB171_C1129, BMB171_C2534, dhaS, BMB171_P0163.
* 3-Hydroxyphenylacetate <=> 3,4-Dihydroxyphenylacetate. 3-Hydroxyphenylacetate + Oxygen + NADH + H+ <=> 3,4-Dihydroxyphenylacetate + NAD+ + H2O (R03299, EC 1.14.14.9). Catalysed by 4-hydroxyphenylacetate 3-monooxygenase: BMB171_C2288.
* 2',3'-Cyclic AMP <=> 3'-AMP. 2',3'-Cyclic AMP + H2O <=> 3'-AMP (R03537, EC 3.1.4.16). Catalysed by 2',3'-cyclic-nucleotide 2'-phosphodiesterase / 3'-nucleotidase: BMB171_C2450, BMB171_C3357, cpdB (BMB171_C3788); 2',3'-cyclic-nucleotide 2'-phosphodiesterase: BMB171_C3446.
* 3'-AMP <=> Adenosine. 3'-AMP + H2O <=> Adenosine + Orthophosphate (R01562, EC 3.1.3.6). Catalysed by 2',3'-cyclic-nucleotide 2'-phosphodiesterase / 3'-nucleotidase: BMB171_C2450, BMB171_C3357, cpdB.
* 2',3'-Cyclic UMP <=> 3'-UMP. 2',3'-Cyclic UMP + H2O <=> 3'-UMP (R03538, EC 3.1.4.16). Catalysed by 2',3'-cyclic-nucleotide 2'-phosphodiesterase / 3'-nucleotidase: BMB171_C2450, BMB171_C3357, cpdB; 2',3'-cyclic-nucleotide 2'-phosphodiesterase: BMB171_C3446.
* 3'-UMP <=> Uridine. 3'-UMP + H2O <=> Uridine + Orthophosphate (R01877, EC 3.1.3.6). Catalysed by 2',3'-cyclic-nucleotide 2'-phosphodiesterase / 3'-nucleotidase: BMB171_C2450, BMB171_C3357, cpdB.
* Carbamate <=> Carbamoyl phosphate. ATP + Carbamate <=> ADP + Carbamoyl phosphate (R01395, EC 2.7.2.2, 6.3.5.5). Catalysed by carbamate kinase: arcC; carbamoyl-phosphate synthase large subunit: carB; carbamoyl-phosphate synthase small subunit: BMB171_C3552.
* D-Allose 6-phosphate <=> D-Allulose 6-phosphate (R09030, EC 5.3.1.6). Catalysed by ribose 5-phosphate isomerase B: BMB171_C4915.
* L-Selenocysteine <=> L-Alanine + Hydrogen selenide. L-Selenocysteine + Reduced acceptor <=> Hydrogen selenide + L-Alanine + Acceptor (R03599, EC 4.4.1.16). Catalysed by cysteine desulfurase / selenocysteine lyase: sufS (BMB171_C4590).
* Selenophosphoric acid <=> L-Selenocysteinyl-tRNA(Sec). L-Seryl-tRNA(Sec) + Selenophosphoric acid <=> L-Selenocysteinyl-tRNA(Sec) + Orthophosphate (R08219, EC 2.9.1.1). Catalysed by L-seryl-tRNA(Ser) seleniumtransferase: BMB171_C4485.
* 5,6-Dihydroxyindole <=> Indole-5,6-quinone. 2 5,6-Dihydroxyindole + Oxygen <=> 2 Indole-5,6-quinone + 2 H2O (R04884, EC 1.14.18.1). Catalysed by tyrosinase: BMB171_P0244.
* Phylloquinone <=> Phylloquinol. Phylloquinone + NADH + H+ <=> Phylloquinol + NAD+ (R03816, EC 1.6.5.2). Catalysed by NAD(P)H dehydrogenase (quinone): BMB171_C2985, BMB171_C4569.
* Glutaminyl-tRNA <=> L-Glutamyl-tRNA(Gln). Glutaminyl-tRNA + L-Glutamate + Orthophosphate + ADP <=> L-Glutamyl-tRNA(Gln) + L-Glutamine + ATP + H2O (R03905, EC 6.3.5.7). Catalysed by aspartyl-tRNA(Asn)/glutamyl-tRNA(Gln) amidotransferase subunit A: gatA (BMB171_C0296); aspartyl-tRNA(Asn)/glutamyl-tRNA(Gln) amidotransferase subunit B: gatB (BMB171_C0297); aspartyl-tRNA(Asn)/glutamyl-tRNA(Gln) amidotransferase subunit C: gatC (BMB171_C0295).
* L-Glutamyl-tRNA(Gln) <=> L-Glutamate. ATP + L-Glutamate + tRNA(Gln) <=> AMP + Diphosphate + L-Glutamyl-tRNA(Gln) (R03651, EC 6.1.1.24). Catalysed by nondiscriminating glutamyl-tRNA synthetase: gltX.
* 2',3'-Cyclic CMP <=> 3'-CMP. 2',3'-Cyclic CMP + H2O <=> 3'-CMP (R03929, EC 3.1.4.16). Catalysed by 2',3'-cyclic-nucleotide 2'-phosphodiesterase / 3'-nucleotidase: BMB171_C2450, BMB171_C3357, cpdB; 2',3'-cyclic-nucleotide 2'-phosphodiesterase: BMB171_C3446.
* 3'-CMP <=> Cytidine. 3'-CMP + H2O <=> Cytidine + Orthophosphate (R02370, EC 3.1.3.6). Catalysed by 2',3'-cyclic-nucleotide 2'-phosphodiesterase / 3'-nucleotidase: BMB171_C2450, BMB171_C3357, cpdB.
* 2-Aminoethylphosphonate <=> Phosphonoacetaldehyde. 2-Aminoethylphosphonate + Pyruvate <=> Phosphonoacetaldehyde + L-Alanine (R04152, EC 2.6.1.37). Catalysed by 2-aminoethylphosphonate-pyruvate transaminase: BMB171_C1170.
* 2-Methylbut-2-enoyl-CoA <=> (S)-2-Methylbutanoyl-CoA. (S)-2-Methylbutanoyl-CoA + Acceptor <=> 2-Methylbut-2-enoyl-CoA + Reduced acceptor (R03172, EC 1.3.8.1). Catalysed by butyryl-CoA dehydrogenase: BMB171_C4937.
* O-1-Alk-1-enyl-2-acyl-sn-glycero-3-phosphoethanolamine <=> 1-Alkenyl-2-acylglycerol. O-1-Alk-1-enyl-2-acyl-sn-glycero-3-phosphoethanolamine + H2O <=> 1-Alkenyl-2-acylglycerol + Ethanolamine phosphate (R07381, EC 3.1.4.3). Catalysed by phospholipase C: plC.
* 5-Hydroxyindoleacetaldehyde <=> 5-Hydroxyindoleacetate. 5-Hydroxyindoleacetaldehyde + NAD+ + H2O <=> 5-Hydroxyindoleacetate + H+ + NADH (R04903, EC 1.2.1.3). Catalysed by aldehyde dehydrogenase (NAD+): BMB171_C1129, BMB171_C2534, dhaS, BMB171_P0163.
* L-Selenocysteine <=> L-Selenocystathionine. O-Phosphorylhomoserine + L-Selenocysteine <=> L-Selenocystathionine + Orthophosphate (R04944, EC 2.5.1.48). Catalysed by cystathionine gamma-synthase: metI.
* L-Selenocystathionine <=> Selenohomocysteine. L-Selenocystathionine + H2O <=> Selenohomocysteine + Ammonia + Pyruvate (R04941, EC 4.4.1.13). Catalysed by cysteine-S-conjugate beta-lyase: BMB171_C3925; cysteine-S-conjugate beta-lyase: BMB171_C4521.
* Selenohomocysteine <=> L-Selenomethionine. Selenohomocysteine + 5-Methyltetrahydropteroyltri-L-glutamate <=> L-Selenomethionine + Tetrahydropteroyltri-L-glutamate (R09365, EC 2.1.1.13, 2.1.1.14). Catalysed by 5-methyltetrahydrofolate--homocysteine methyltransferase: metH; 5-methyltetrahydropteroyltriglutamate--homocysteine methyltransferase: metE; methionine synthase / methylenetetrahydrofolate reductase (NADH): BMB171_C3923.
* L-Selenomethionine <=> Methaneselenol. L-Selenomethionine + H2O <=> Methaneselenol + Ammonia + 2-Oxobutanoate (R04770, EC 4.4.1.11). Catalysed by methionine-gamma-lyase: megL.
* L-Selenomethionine <=> Selenomethionyl-tRNA(Met). ATP + L-Selenomethionine + tRNA(Met) <=> AMP + Diphosphate + Selenomethionyl-tRNA(Met) (R04773, EC 6.1.1.10). Catalysed by methionyl-tRNA synthetase: metS (BMB171_C0032), BMB171_C4646.
* L-Selenocysteine <=> L-Selenocystathionine. O-Succinyl-L-homoserine + L-Selenocysteine <=> L-Selenocystathionine + Succinate (R04946, EC 2.5.1.48). Catalysed by cystathionine gamma-synthase: metI.
* 2',3'-Cyclic GMP <=> Guanosine 3'-phosphate. 2',3'-Cyclic GMP + H2O <=> Guanosine 3'-phosphate (R05135, EC 3.1.4.16). Catalysed by 2',3'-cyclic-nucleotide 2'-phosphodiesterase / 3'-nucleotidase: BMB171_C2450, BMB171_C3357, cpdB; 2',3'-cyclic-nucleotide 2'-phosphodiesterase: BMB171_C3446.
* Guanosine 3'-phosphate <=> Guanosine. Guanosine 3'-phosphate + H2O <=> Guanosine + Orthophosphate (R02148, EC 3.1.3.6). Catalysed by 2',3'-cyclic-nucleotide 2'-phosphodiesterase / 3'-nucleotidase: BMB171_C2450, BMB171_C3357, cpdB.
* trans-3-Chloroacrylic acid <=> trans-3-Chloroallyl aldehyde. trans-3-Chloroallyl aldehyde + H2O <=> trans-3-Chloroacrylic acid + 2 H+ (R05237, EC 1.2.1.3). Catalysed by aldehyde dehydrogenase (NAD+): BMB171_C1129, BMB171_C2534, dhaS, BMB171_P0163.
* trans-3-Chloroallyl aldehyde <=> trans-3-Chloro-2-propene-1-ol. trans-3-Chloro-2-propene-1-ol + NAD+ <=> trans-3-Chloroallyl aldehyde + NADH + H+ (R05233, EC 1.1.1.1). Catalysed by alcohol dehydrogenase: BMB171_C2290, BMB171_C3171; S-(hydroxymethyl)glutathione dehydrogenase / alcohol dehydrogenase: BMB171_C2803, BMB171_P0008; acetaldehyde dehydrogenase / alcohol dehydrogenase: BMB171_C4032; alcohol dehydrogenase, propanol-preferring: BMB171_C1997.
* cis-3-Chloroacrylic acid <=> cis-3-Chloroallyl aldehyde. cis-3-Chloroallyl aldehyde + H2O <=> cis-3-Chloroacrylic acid + 2 H+ (R05238, EC 1.2.1.3). Catalysed by aldehyde dehydrogenase (NAD+): BMB171_C1129, BMB171_C2534, dhaS, BMB171_P0163.
* cis-3-Chloroallyl aldehyde <=> cis-3-Chloro-2-propene-1-ol. cis-3-Chloro-2-propene-1-ol + NAD+ <=> cis-3-Chloroallyl aldehyde + NADH + H+ (R05234, EC 1.1.1.1). Catalysed by alcohol dehydrogenase: BMB171_C2290, BMB171_C3171; S-(hydroxymethyl)glutathione dehydrogenase / alcohol dehydrogenase: BMB171_C2803, BMB171_P0008; acetaldehyde dehydrogenase / alcohol dehydrogenase: BMB171_C4032; alcohol dehydrogenase, propanol-preferring: BMB171_C1997.
* Chloroacetic acid <=> Chloroacetaldehyde. Chloroacetaldehyde + NAD+ + H2O <=> Chloroacetic acid + NADH + H+ (R05286, EC 1.2.1.3). Catalysed by aldehyde dehydrogenase (NAD+): BMB171_C1129, BMB171_C2534, dhaS, BMB171_P0163.
* Chloroacetic acid <=> Glycolate. Chloroacetic acid + H2O <=> Glycolate + Hydrochloric acid (R05287, EC 3.8.1.2). Catalysed by 2-haloacid dehalogenase: BMB171_C3020, BMB171_C5002.
* 4-Chlorocatechol <=> 5-Chloro-2-hydroxymuconic semialdehyde. 4-Chlorocatechol + Oxygen <=> 5-Chloro-2-hydroxymuconic semialdehyde (R05406, EC 1.13.11.2). Catalysed by catechol 2,3-dioxygenase: BMB171_C3209, BMB171_C4022.
* Cobalt-precorrin 3 <=> Cobalt-precorrin 4. Cobalt-precorrin 3 + S-Adenosyl-L-methionine <=> Cobalt-precorrin 4 + S-Adenosyl-L-homocysteine (R05809, EC 2.1.1.131). Catalysed by precorrin-3B C17-methyltransferase / cobalt-factor III methyltransferase: BMB171_P0240.
* Maltose 6'-phosphate <=> Maltose. Maltose 6'-phosphate + H2O <=> Maltose + Orthophosphate (R10486, EC 3.1.3.90). Catalysed by maltose 6'-phosphate phosphatase: BMB171_C0357.
* (S)-2-Aminobutanoate <=> 2-Oxobutanoate. (S)-2-Aminobutanoate + 2-Oxoglutarate <=> 2-Oxobutanoate + L-Glutamate (R10991, EC 2.6.1.42). Catalysed by branched-chain amino acid aminotransferase: ilvE1, ilvE2.
* Isomaltose <=> D-Glucose. Isomaltose + H2O <=> alpha-D-Glucose + D-Glucose (R01718, EC 3.2.1.10). Catalysed by oligo-1,6-glucosidase: malL.
* Acyl-[acyl-carrier protein] <=> Acyl phosphate. Acyl-[acyl-carrier protein] + Orthophosphate <=> Acyl phosphate + Acyl-carrier protein (R12240, EC 2.3.1.274). Catalysed by phosphate acyltransferase: plsX (BMB171_C3518).
* Acyl-[acyl-carrier protein] + Malonyl-[acyl-carrier protein] <=> 3-Oxoacyl-[acyl-carrier protein] + CO2 + Acyl-carrier protein (R02768, EC 2.3.1.179). Catalysed by 3-oxoacyl-[acyl-carrier-protein] synthase II: fabF, BMB171_P0167.

Other genes on the map
* atpB (BMB171_C4911): F0F1 ATP synthase subunit [K02108]
* atpF (BMB171_C4909): F0F1 ATP synthase subunit [K02109]
* atpE (BMB171_C4910): F0F1 ATP synthase subunit [K02110]
* atpA (BMB171_C4907): F0F1 ATP synthase subunit alpha [K02111; EC 7.1.2.2, 7.2.2.1]
* atpD (BMB171_C4905): F0F1 ATP synthase subunit beta [K02112; EC 7.1.2.2, 7.2.2.1]
* atpH (BMB171_C4908): F0F1 ATP synthase subunit delta [K02113]
* atpC (BMB171_C4904): F0F1 ATP synthase subunit epsilon [K02114]
* atpG (BMB171_C4906): F0F1 ATP synthase subunit gamma [K02115]
* ctaD (BMB171_C3607): cytochrome c oxidase polypeptide I [K02274; EC 7.1.1.9]
* ctaD (BMB171_C3608): cytochrome c oxidase polypeptide I [K02274; EC 7.1.1.9]
* ctaC (BMB171_C3609): cytochrome c oxidase polypeptide II [K02275; EC 7.1.1.9]
* ctaE (BMB171_C3606): cytochrome c oxidase polypeptide III [K02276; EC 7.1.1.9]
* ctaF (BMB171_C3605): cytochrome c oxidase polypeptide IVB [K02277; EC 7.1.1.9]
* nagB (BMB171_C3717): glucosamine-6-phosphate deaminase [K02564; EC 3.5.99.6]
* BMB171_C4540: NADH dehydrogenase [K03885; EC 1.6.5.9]
* BMB171_C4676: NADH dehydrogenase [K03885; EC 1.6.5.9]
* qcrA (BMB171_C1355): menaquinol-cytochrome c reductase [K03886; EC 7.1.1.8]
* qcrB (BMB171_C1356): cytochrome b6 [K03887; EC 7.1.1.8]
* qcrC (BMB171_C1357): menaquinol-cytochrome c reductase [K03888; EC 7.1.1.8]
* BMB171_C1382: multimodular [K05366; EC 2.4.99.28, 3.4.16.4]
* BMB171_C2053: multimodular [K05366; EC 2.4.99.28, 3.4.16.4]
* dacA (BMB171_C0009): D-alanyl-D-alanine carboxypeptidase [K07258; EC 3.4.16.4]
* BMB171_C1121: D-alanyl-D-alanine carboxypeptidase [K07258; EC 3.4.16.4]
* BMB171_C1303: D-alanyl-D-alanine carboxypeptidase [K07258; EC 3.4.16.4]
* BMB171_C1737: D-alanyl-D-alanine carboxypeptidase [K07258; EC 3.4.16.4]
* BMB171_C2203: D-alanyl-D-alanine carboxypeptidase [K07258; EC 3.4.16.4]
* BMB171_C2256: D-alanyl-D-alanine carboxypeptidase [K07258; EC 3.4.16.4]
* dacF (BMB171_C3740): D-alanyl-D-alanine carboxypeptidase [K07258; EC 3.4.16.4]
* BMB171_C4615: D-alanyl-D-alanine carboxypeptidase [K07258; EC 3.4.16.4]
* BMB171_C4984: D-alanyl-D-alanine carboxypeptidase [K07258; EC 3.4.16.4]
* BMB171_C1839: D-alanyl-D-alanine carboxypeptidase [K07260; EC 3.4.17.14]
* BMB171_C2970: D-alanyl-D-alanine carboxypeptidase [K07260; EC 3.4.17.14]
* BMB171_C4160: D-alanyl-D-alanine carboxypeptidase [K07260; EC 3.4.17.14]
* BMB171_C4487: D-alanyl-D-alanine carboxypeptidase [K07260; EC 3.4.17.14]
* BMB171_C3579: stage V sporulation protein D/sporulation specific D,D-transpeptidase [K08384]
* BMB171_C3580: division specific D,D-transpeptidase/cell division protein ftsI [K08724]
* pbpF (BMB171_C0941): multimodular [K12555; EC 2.4.99.28, 3.4.16.4]
* BMB171_C1288: multimodular [K12555; EC 2.4.99.28, 3.4.16.4]
* BMB171_C4970: multimodular [K21464; EC 2.4.99.28, 3.4.16.4]
* BMB171_C2233: penicillin-binding protein transpeptidase [K21465]
* BMB171_C2374: penicillin-binding protein transpeptidase [K21465]
* BMB171_C2771: penicillin-binding protein [K21465]
* BMB171_C3940: penicillin-binding protein [K21465]
* asbD (BMB171_C1768): acyl carrier protein [K24111]
* BMB171_C1010: fumarylacetoacetate hydrolase family protein [K29029; EC 5.3.2.2]

Modules complete in this genome
* Lysine biosynthesis, DAP aminotransferase pathway, aspartate => lysine (M00527)
* Valine/isoleucine biosynthesis, pyruvate => valine / 2-oxobutanoate => isoleucine (M00019)
* Cysteine biosynthesis, serine => cysteine (M00021)
* Shikimate pathway, phosphoenolpyruvate + erythrose-4P => chorismate (M00022)
* Tryptophan biosynthesis, chorismate => tryptophan (M00023)
* Tetrahydrofolate biosynthesis, GTP => THF (M00126)
* C10-C20 isoprenoid biosynthesis, bacteria (M00364)
* Ornithine biosynthesis, glutamate => ornithine (M00028)
* De novo purine biosynthesis, PRPP + glutamine => IMP (M00048)
* Adenine ribonucleotide biosynthesis, IMP => ADP,ATP (M00049)
* Guanine ribonucleotide biosynthesis, IMP => GDP,GTP (M00050)
* Pyrimidine ribonucleotide biosynthesis, UMP => UDP/UTP,CDP/CTP (M00052)
* Deoxyribonucleotide biosynthesis, ADP/GDP/CDP/UDP => dATP/dGTP/dCTP/dUTP (M00053)
* Methionine salvage pathway (M00034)
* beta-Oxidation, acyl-CoA synthesis (M00086)
* Polyamine biosynthesis, arginine => agmatine => putrescine => spermidine (M00133)
* C1-unit interconversion, prokaryotes (M00140)
* Histidine degradation, histidine => N-formiminoglutamate => glutamate (M00045)
* Citrate cycle, first carbon oxidation, oxaloacetate => 2-oxoglutarate (M00010)
* Citrate cycle, second carbon oxidation, 2-oxoglutarate => oxaloacetate (M00011)
* Glyoxylate cycle (M00012)
* Glycolysis, core module involving three-carbon compounds (M00002)
* Gluconeogenesis, oxaloacetate => fructose-6P (M00003)
* Pentose phosphate pathway (Pentose phosphate cycle) (M00004)
* PRPP biosynthesis, ribose-5P => PRPP (M00005)
* Pentose phosphate pathway, oxidative phase, glucose-6P => ribulose-5P (M00006)
* Glycolysis (Embden-Meyerhof pathway), glucose => pyruvate (M00001)
* NAD biosynthesis, aspartate => quinolinate => NAD (M00115)
* Menaquinone biosynthesis, chorismate (+ polyprenyl-PP) => menaquinol (M00116)
* Pantothenate biosynthesis, valine/L-aspartate => pantothenate (M00119)
* Lysine biosynthesis, acetyl-DAP pathway, aspartate => lysine (M00525)
* Pentose phosphate pathway, non-oxidative phase, fructose-6P => ribose-5P (M00007)
* Citrate cycle (TCA cycle, Krebs cycle) (M00009)
* Proline biosynthesis, glutamate => proline (M00015)
* Methionine biosynthesis, aspartate => homoserine => methionine (M00017)
* Threonine biosynthesis, aspartate => homoserine => threonine (M00018)
* Coenzyme A biosynthesis, pantothenate => CoA (M00120)
* Biotin biosynthesis, pimeloyl-ACP/CoA => biotin (M00123)
* C5 isoprenoid biosynthesis, non-mevalonate pathway (M00096)
* Cytochrome bc1 complex respiratory unit (M00151)
* Cytochrome c oxidase, prokaryotes (M00155)
* UDP-Glc biosynthesis, Glc => UDP-Glc (M00549)
* Glycine cleavage system (M00621)
* Cytochrome aa3-600 menaquinol oxidase (M00416)
* Isoleucine biosynthesis, threonine => 2-oxobutanoate => isoleucine (M00570)
* Pimeloyl-ACP biosynthesis, BioC-BioH pathway, malonyl-ACP => pimeloyl-ACP (M00572)
* F-type ATPase, prokaryotes and chloroplasts (M00157)
* Phosphate acetyltransferase-acetate kinase pathway, acetyl-CoA => acetate (M00579)
* Leucine biosynthesis, 2-oxoisovalerate => 2-oxoisocaproate (M00432)
* Fatty acid biosynthesis, initiation (M00082)
* Fatty acid biosynthesis, elongation (M00083)
* Pyruvate oxidation, pyruvate => acetyl-CoA (M00307)
* Cysteine biosynthesis, methionine => cysteine (M00609)
* Phosphatidylethanolamine (PE) biosynthesis, PA => PS => PE (M00093)
* Arginine biosynthesis, ornithine => arginine (M00844)
* Siroheme biosynthesis, glutamyl-tRNA => siroheme (M00846)
* dTDP-L-Rha biosynthesis, Glc-1P => dTDP-L-Rha (M00793)
* Glycogen biosynthesis, glucose-1P => glycogen/starch (M00854)
* Lipoic acid biosynthesis, animals and bacteria, octanoyl-ACP => dihydrolipoyl-H => dihydrolipoyl-E2 (M00883)
* Proline degradation, proline => glutamate (M00970)
* Proline metabolism (M00972)
* Heme biosynthesis, bacteria, glutamyl-tRNA => coproporphyrin III => heme (M00926)
* UDP-GlcNAc biosynthesis, prokaryotes, Fru-6P => UDP-GlcNAc (M00909)
* Pyridoxal phosphate biosynthesis, R5P + glyceraldehyde-3P + glutamine => pyridoxal-P (M00916)
* Thiamine salvage pathway, HMP/HET => TMP (M00899)
* UDP-MurNAc biosynthesis, Fru-6P => UDP-MurNAc (M00995)
* PreQ1 biosynthesis, GTP => 7-Aminomethyl-7-deazaguanine (M00988)
* UDP-QuiNAc biosynthesis, UDP-GlcNAc => UDP-QuiNAc (M01009)
* Petrobactin biosynthesis, spermidine => petrobactin (M01060)
* Methylcitrate cycle (M00982)
* UDP-XylNAc biosynthesis, UDP-GlcNAc => UDP-XylNAc (M01005)

Related pathways
* Glycolysis / Gluconeogenesis; Citrate cycle (TCA cycle); Pentose phosphate pathway; Pentose and glucuronate interconversions; Fructose and mannose metabolism; Galactose metabolism; Ascorbate and aldarate metabolism; Fatty acid biosynthesis; Fatty acid degradation; Ubiquinone and other terpenoid-quinone biosynthesis; Oxidative phosphorylation; Arginine biosynthesis; Purine metabolism; Pyrimidine metabolism; Alanine, aspartate and glutamate metabolism; Glycine, serine and threonine metabolism; Monobactam biosynthesis; Cysteine and methionine metabolism; Valine, leucine and isoleucine degradation; Valine, leucine and isoleucine biosynthesis; Lysine biosynthesis; Lysine degradation; Penicillin and cephalosporin biosynthesis; Arginine and proline metabolism; Carbapenem biosynthesis; Histidine metabolism; Tyrosine metabolism; Phenylalanine metabolism; Chlorocyclohexane and chlorobenzene degradation; Benzoate degradation; Tryptophan metabolism; Phenylalanine, tyrosine and tryptophan biosynthesis; Novobiocin biosynthesis; beta-Alanine metabolism; Taurine and hypotaurine metabolism; Phosphonate and phosphinate metabolism; Selenocompound metabolism; Cyanoamino acid metabolism; D-Amino acid metabolism; Glutathione metabolism; Starch and sucrose metabolism; Amino sugar and nucleotide sugar metabolism; Streptomycin biosynthesis; Polyketide sugar unit biosynthesis; Acarbose and validamycin biosynthesis; O-Antigen nucleotide sugar biosynthesis; O-Antigen repeat unit biosynthesis; Exopolysaccharide biosynthesis; Peptidoglycan biosynthesis; Teichoic acid biosynthesis; Glycerolipid metabolism; Inositol phosphate metabolism; Glycerophospholipid metabolism; alpha-Linolenic acid metabolism; Pyruvate metabolism; Xylene degradation; Chloroalkane and chloroalkene degradation; Naphthalene degradation; Aminobenzoate degradation; Glyoxylate and dicarboxylate metabolism; Nitrotoluene degradation; Propanoate metabolism; Styrene degradation; Butanoate metabolism; C5-Branched dibasic acid metabolism; One carbon pool by folate; Methane metabolism; Carbon fixation by Calvin cycle; Other carbon fixation pathways; Thiamine metabolism; Riboflavin metabolism; Vitamin B6 metabolism; Nicotinate and nicotinamide metabolism; Pantothenate and CoA biosynthesis; Biotin metabolism; Lipoic acid metabolism; Folate biosynthesis; Porphyrin metabolism; Terpenoid backbone biosynthesis; Pinene, camphor and geraniol degradation; Nitrogen metabolism; Sulfur metabolism; Biosynthesis of various plant secondary metabolites; Biosynthesis of siderophore group nonribosomal peptides
